One subsystem of iAP1008 (ZenglerLab/AspergillusGEM), a genome-scale metabolic model of an organism or community that the file does not name: 10 reactions.

1. Benzaldehyde dehydrogenase, EC 1.2.1.28, 1.2.1.3, 1.2.1.7
   H2O [_c] + NAD+ [_c] + P-methylbenzaldehyde [_x] -> 2 H+ [_c] + NADH [_c] + P-toluate [_x]

2. benzoate 4-monooxygenase
   H+ [_c] + NADPH [_c] + O2 [_c] + Benzoate [_x] <-> 4-Hydroxybenzoate [_c] + H2O [_c] + NADP+ [_c]

3. o-pyrocatechuate decarboxylase
   2,3-Dihydroxybenzoate [_x] <-> CO2 [_c] + Catechol [_x]

4. Myo-Inositol:oxygen oxidoreductase, EC 1.13.99.1
   Myo-Inositol + O2 <-> H+ + H2O + D-Glucuronate  (_c)

5. 3-dehydroshikimate dehydratase
   3-Dehydroshikimate [_c] -> Protocatechuate [_x]

6. Catechol dioxygenase
   Protocatechuate -> 3-carboxy-cis,cis muconate  (_x)

7. Carboxy-cis,cis muconate cyclase
   3-carboxy-cis,cis muconate -> 3-carboxymuconolactone  (_x)

8. 4-carboxymuconolate
   3-carboxymuconolactone -> 3-oxoadipate  (_x)

9. 3-oxoadipate CoA-transferase, EC 2.8.3.6
   3-oxoadipate [_x] + Succinyl-CoA [_x] <-> Succinate [_c] + 3-Oxoadipyl-CoA [_x]

10. 3-oxoadipyl-CoA thiolase, EC 2.3.1.16, 2.3.1.174
   CoA [_c] + 3-Oxoadipyl-CoA [_x] -> Acetyl-CoA [_c] + Succinyl-CoA [_x]

Subsystem: Aromatic Compounds Metabolism